AGORA2 Prevotella amnii CRIS 21A A: genome-scale metabolic model of Prevotella amnii CRIS 21A A (version 2.01)
AGORA2 reconstructs the metabolism of human-associated microbes: drafts from KBase/ModelSEED refined with the DEMETER pipeline (Heinken et al. 2023, PMID 36658342).

The model has 894 reactions, 882 metabolites and 392 genes. Metabolites by compartment: cytoplasm 714, extracellular 84, periplasm 84.
Reactions are grouped by the subsystem they have in other AGORA2 strains.

Subsystems (reactions, genes):
- Transport, periplasmatic: 168, 0
- Exchange/demand reaction: 93, 104
- Fatty acid synthesis: 92, 10
- Glycerophospholipid metabolism: 91, 11
- Nucleotide interconversion: 48, 23
- Lipopolysaccharide biosynthesis: 30, 10
- Folate metabolism: 22, 15
- Glycolysis/gluconeogenesis: 20, 17
- Ubiquinone and other terpenoid-quinone biosynthesis: 19, 5
- Peptide metabolism: 18, 3
- Cell wall biosynthesis: 18, 13
- NAD metabolism: 17, 13
- Vitamin B2 metabolism: 12, 10
- Pyrimidine synthesis: 12, 16
- Terpenoid backbone biosynthesis: 12, 8
- Purine synthesis: 11, 10
- Citric acid cycle: 11, 13
- Methionine and cysteine metabolism: 10, 9
- Aminosugar metabolism: 10, 10
- Purine catabolism: 9, 9
- CoA synthesis: 9, 6
- Pyrimidine catabolism: 9, 7
- Pentose phosphate pathway: 9, 7
- Glycine, serine, alanine, and threonine metabolism: 8, 10
- Respiration: 8, 1
- Phenylalanine metabolism: 8, 8
- Fructose and mannose metabolism: 8, 8
- Arginine and proline metabolism: 7, 6
- Vitamin B6 metabolism: 7, 6
- Vitamin B12 metabolism: 6, 1
- Starch and sucrose metabolism: 6, 3
- Valine, leucine, and isoleucine metabolism: 6, 2
- Pyruvate metabolism: 5, 5
- Galactose metabolism: 5, 3
- Glutamate metabolism: 5, 7
- Thiamine metabolism: 5, 6
- Nucleotide salvage pathway: 4, 3
- Alanine and aspartate metabolism: 4, 4
- Tryptophan metabolism: 4, 3
- Drug metabolism: 4, 2
- Cholesterol metabolism: 4, 3
- Propanoate metabolism: 3, 4
- Fatty acid oxidation: 3, 5
- Glutathione metabolism: 3, 4
- Plant polysaccharide degradation: 3, 1
- Pentose and glucuronate interconversions: 2, 2
- Butanoate metabolism: 2, 2
- Lysine metabolism: 2, 1
- Nucleotide sugar metabolism: 2, 3
- Unassigned: 2, 2
- Oxidative phosphorylation: 2, 0
- Others: 2, 2
- Aminobenzoate degradation: 1, 1
- Biotin metabolism: 1, 1
- Beta-alanine metabolism: 1, 1
- Urea cycle: 1, 0
- tRNA Charging: 1, 1
- Tetrahydrobiopterin metabolism: 1, 1
- Miscellaneous: 1, 0
- Histidine metabolism: 1, 1
- Glyoxylate and dicarboxylate metabolism: 1, 1
- Heme synthesis: 1, 1
- ROS detoxification: 1, 1
- Sulfur metabolism: 1, 1
- Tyrosine metabolism: 1, 3
- Reactions with no subsystem: 1, 0